A KEGG organism pathway
Organism: Bifidobacterium breve JCM 7017 (Prokaryotes > Bacteria > Actinomycetota > Bifidobacterium)
Derived from the reference map by orthology, which does not show that the pathway is active here.

[Reactions]
Enzyme N6-(dihydrolipoyl)lysine <=> Enzyme N6-(lipoyl)lysine. Enzyme N6-(dihydrolipoyl)lysine + NAD+ <=> Enzyme N6-(lipoyl)lysine + NADH + H+ (R07618, EC 1.8.1.4). Catalysed by dihydrolipoyl dehydrogenase: B7017_0634.
Dihydrolipoylprotein <=> Lipoylprotein. Dihydrolipoylprotein + NAD+ <=> Lipoylprotein + NADH + H+ (R03815, EC 1.8.1.4). Catalysed by dihydrolipoyl dehydrogenase: B7017_0634.
(R)-Lipoate => Lipoyl-AMP. ATP + (R)-Lipoate <=> Diphosphate + Lipoyl-AMP (R07770, EC 6.3.1.20). Catalysed by lipoate---protein ligase: B7017_0440.
Octanoic acid => [Lipoyl-carrier protein E2]-N6-octanoyl-L-lysine. ATP + Octanoic acid + Lipoyl-carrier protein E2 <=> [Lipoyl-carrier protein E2]-N6-octanoyl-L-lysine + AMP + Diphosphate (R12429, EC 6.3.1.20). Catalysed by lipoate---protein ligase: B7017_0440.
(R)-Lipoate => Lipoylprotein. ATP + (R)-Lipoate + Glycine cleavage system H <=> Lipoylprotein + AMP + Diphosphate (R12433, EC 6.3.1.20). Catalysed by lipoate---protein ligase: B7017_0440.
Dihydrolipoate => Dihydrolipoyl-AMP. ATP + Dihydrolipoate <=> Dihydrolipoyl-AMP + Diphosphate (R12434). Catalysed by lipoate---protein ligase: B7017_0440.
(R)-Lipoate => Enzyme N6-(lipoyl)lysine. ATP + (R)-Lipoate + Lipoyl-carrier protein E2 <=> Enzyme N6-(lipoyl)lysine + AMP + Diphosphate (R12449, EC 6.3.1.20). Catalysed by lipoate---protein ligase: B7017_0440.

[Other genes on the map]
B7017_0436: Glycine cleavage system H protein [K02437]

The pathway described above: Lipoic acid metabolism - Bifidobacterium breve JCM 7017
KEGG pathway bbrj00785
Class: Metabolism > Metabolism of cofactors and vitamins
